85962.8 (emmamglass/PATHGENN): Riboflavin metabolism
Organism: Helicobacter pylori 26695
8 reactions and 6 genes.
The model file names no subsystems; reactions are grouped by the subsystem or pathway that their identifiers have in BiGG, VMH, KEGG or MetaCyc, so a group may be only a fragment of its pathway.
Identifiers like hpy:HP0804 are KEGG genes, often of other species, which seem to stand in for this genome's matching genes.

1. 3,4-Dihydroxy-2-butanone 4-phosphate synthase (rxn32814_c), EC 4.1.99.12
   D-Ribulose5-phosphate -> Formate + H+ + 3-4-dihydroxy-2-butanone4-phosphate  (cytosol)
   Genes: hpy:HP0804

2. 5-amino-6-(D-ribitylamino)uracil butanedionetransferase (rxn32021_c), EC 2.5.1.78
   4--1-D-Ribitylamino-5-aminouracil + 3-4-dihydroxy-2-butanone4-phosphate -> 6-7-Dimethyl-8--1-D-ribityllumazine + 2 H2O + Phosphate + H+  (cytosol)
   Genes: hpy:HP0002

3. 6,7-Dimethyl-8-(1-D-ribityl)lumazine:6,7-dimethyl-8-(1-D-ribityl) (rxn32591_c), EC 2.5.1.9
   H+ + 2 6-7-Dimethyl-8--1-D-ribityllumazine -> Riboflavin + 4--1-D-Ribitylamino-5-aminouracil  (cytosol)
   Genes: hpy:HP1574

4. ATP:riboflavin 5'-phosphotransferase (rxn32424_c), EC 2.7.1.26
   Riboflavin + ATP <-> FMN + ADP  (cytosol)
   Genes: hpy:HP1087

5. ATP:FMN adenylyltransferase (rxn33129_c), EC 2.7.7.2
   ATP + FMN -> PPi + FAD  (cytosol)
   Genes: hpy:HP1087

6. GTP 7,8-8,9-dihydrolase (diphosphate-forming) (rxn32287_c), EC 3.5.4.25
   3 H2O + GTP -> 2,5-Diamino-6-(5'-phosphoribosylamino)-4-pyrimidineone + PPi + Formate + 3 H+  (cytosol)
   Genes: hpy:HP0804 or hpy:HP0802

7. 2,5-Diamino-6-hydroxy-4-(5-phosphoribosylamino)-pyrimidine 2-aminohydrolase (rxn32932_c), EC 3.5.4.26
   H2O + H+ + 2,5-Diamino-6-(5'-phosphoribosylamino)-4-pyrimidineone -> 5-Amino-6--5-phosphoribosylaminouracil + NH3  (cytosol)
   Genes: hpy:HP1505

8. 5-Amino-6-(5-Phosphoribitylamino)Uracil:Nadp+ 1'-Oxidoreductase (rxn33143_c), EC 1.1.1.193
   5-Amino-6--5-phosphoribitylaminouracil + NADP <-> NADPH + H+ + 5-Amino-6--5-phosphoribosylaminouracil  (cytosol)
   Genes: hpy:HP1505

Genes: hpy:HP0002, hpy:HP1087, hpy:HP0804, hpy:HP0802, hpy:HP1574, hpy:HP1505